KBase model GCF_000347635.1: Lysine biosynthesis
Organism: Paraglaciecola psychrophila 170
9 reactions and 6 genes.
The model file names no subsystems; reactions are grouped by the subsystem or pathway that their identifiers have in BiGG, VMH, KEGG or MetaCyc, so a group may be only a fragment of its pathway.

1. rxn03012, EC 3.5.99.-
   L-2-Amino-6-oxopimelate → H2O + H+ + tetrahydrodipicolinate  (cytosol)
   KEGG R04336

2. Succinyl-CoA:2,3,4,5-tetrahydropyridine-2,6-dicarboxylate N-succinyltransferase, EC 2.3.1.117
   H2O + Succinyl-CoA + tetrahydrodipicolinate ⇌ CoA + N-Succinyl-L-2-amino-6-oxopimelate  (cytosol)
   Genes: C427_RS05505
   KEGG R04365

3. N-Succinyl-L-2,6-diaminoheptanedioate:2-oxoglutarate amino-transferase, EC 2.6.1.17
   2-Oxoglutarate + N-Succinyl-L-2,6-diaminopimelate ⇌ L-Glutamate + N-Succinyl-L-2-amino-6-oxopimelate  (cytosol)
   Genes: C427_RS21325
   KEGG R04475

4. N-Succinyl-LL-2,6-diaminoheptanedioate amidohydrolase, EC 3.5.1.18
   H2O + N-Succinyl-L-2,6-diaminopimelate ⇌ Succinate + LL-2,6-Diaminopimelate  (cytosol)
   Genes: C427_RS13335
   KEGG R02734

5. LL-2,6-Diaminoheptanedioate 2-epimerase, EC 5.1.1.7
   LL-2,6-Diaminopimelate ⇌ meso-2,6-Diaminopimelate  (cytosol)
   Genes: C427_RS22220
   KEGG R02735

6. meso-2,6-diaminoheptanedioate carboxy-lyase (L-lysine-forming), EC 4.1.1.20
   H+ + meso-2,6-Diaminopimelate → CO2 + L-Lysine  (cytosol)
   Genes: C427_RS22215 and C427_RS08730
   KEGG R00451

7. UDP-N-acetylmuramoyl-L-alanyl-D-glutamate:(L)-meso-2,6-diaminoheptanedioate gamma-ligase (ADP-forming), EC 6.3.2.13
   ATP + meso-2,6-Diaminopimelate + UDP-N-acetylmuramoyl-L-alanyl-D-glutamate → ADP + Phosphate + H+ + UDP-N-acetylmuramoyl-L-alanyl-D-gamma-glutamyl-meso-2-6-diaminopimelate  (cytosol)
   KEGG R02788

8. UDP-N-acetylmuramoyl-L-alanyl-D-glutamyl-meso-2,6-diaminoheptanedioate:D-alanyl-D-alanine ligase(ADP-forming), EC 6.3.2.10, 6.3.2.15
   ATP + Ala-Ala + UDP-N-acetylmuramoyl-L-alanyl-D-gamma-glutamyl-meso-2-6-diaminopimelate → ADP + Phosphate + H+ + UDP-N-acetylmuramoyl-L-alanyl-D-glutamyl-6-carboxy-L-lysyl-D-alanyl- D-alanine  (cytosol)
   KEGG R04617

9. 2,3,4,5-Tetrahydrodipicolinate:NADP+ oxidoreductase, EC 1.3.1.26
   NADPH + H+ + Dihydrodipicolinate → NADP + tetrahydrodipicolinate  (cytosol)
   KEGG R04199

Genes: C427_RS22220, C427_RS22215, C427_RS08730, C427_RS21325, C427_RS05505, C427_RS13335